# Biosynthesis of nucleotide sugars - Chryseobacterium lactis
KEGG pathway clac01250
Organism: Chryseobacterium lactis (Prokaryotes > Bacteria > Bacteroidota > Chryseobacterium)
Projected from a reference pathway through KEGG orthologs, so not all of it need apply to this organism.
Class: Pathway map

## CMP-KDO biosynthesis, ribulose-5P => CMP-KDO (module M00063, complete in this genome)
(1) D-Ribulose 5-phosphate => D-Arabinose 5-phosphate. D-Arabinose 5-phosphate <=> D-Ribulose 5-phosphate (R01530, EC 5.3.1.13). Catalysed by arabinose-5-phosphate isomerase: EG342_19575.
(2) D-Arabinose 5-phosphate => 3-Deoxy-D-manno-octulosonate 8-phosphate. 3-Deoxy-D-manno-octulosonate 8-phosphate + Orthophosphate <=> Phosphoenolpyruvate + D-Arabinose 5-phosphate + H2O (R03254, EC 2.5.1.55). Catalysed by 2-dehydro-3-deoxyphosphooctonate aldolase (KDO 8-P synthase): EG342_18635.
(3) 3-Deoxy-D-manno-octulosonate 8-phosphate => 3-Deoxy-D-manno-octulosonate. 3-Deoxy-D-manno-octulosonate 8-phosphate + H2O <=> 3-Deoxy-D-manno-octulosonate + Orthophosphate (R03350, EC 3.1.3.45). Catalysed by 3-deoxy-D-manno-octulosonate 8-phosphate phosphatase (KDO 8-P phosphatase): EG342_05345.
(4) 3-Deoxy-D-manno-octulosonate => CMP-3-deoxy-D-manno-octulosonate. CTP + 3-Deoxy-D-manno-octulosonate <=> Diphosphate + CMP-3-deoxy-D-manno-octulosonate (R03351, EC 2.7.7.38). Catalysed by 3-deoxy-manno-octulosonate cytidylyltransferase (CMP-KDO synthetase): kdsB (EG342_18740).

## dTDP-L-Rha biosynthesis, Glc-1P => dTDP-L-Rha (module M00793, complete in this genome)
(1) D-Glucose 1-phosphate => dTDP-glucose. dTTP + D-Glucose 1-phosphate <=> Diphosphate + dTDP-glucose (R02328, EC 2.7.7.24). Catalysed by glucose-1-phosphate thymidylyltransferase: rfbA (EG342_07330), EG342_08590.
(2) dTDP-glucose => dTDP-4-oxo-6-deoxy-D-glucose. dTDP-glucose <=> dTDP-4-oxo-6-deoxy-D-glucose + H2O (R06513, EC 4.2.1.46). Catalysed by dTDP-glucose 4,6-dehydratase: rfbB (EG342_07335).
(3) dTDP-4-oxo-6-deoxy-D-glucose <=> dTDP-4-dehydro-beta-L-rhamnose (R06514, EC 5.1.3.13). Catalysed by dTDP-4-dehydrorhamnose 3,5-epimerase: rfbC (EG342_25200).
(4) dTDP-4-dehydro-beta-L-rhamnose => dTDP-L-rhamnose. dTDP-L-rhamnose + NADP+ <=> dTDP-4-dehydro-beta-L-rhamnose + NADPH + H+ (R02777, EC 1.1.1.133). Catalysed by dTDP-4-dehydrorhamnose reductase: rfbD (EG342_03395).

## UDP-Gal biosynthesis, Gal => UDP-Gal (module M00554, complete in this genome)
(1) alpha-D-Galactose => alpha-D-Galactose 1-phosphate. ATP + alpha-D-Galactose <=> ADP + alpha-D-Galactose 1-phosphate (R01092, EC 2.7.1.6). Catalysed by galactokinase: galK (EG342_03340).
(2) alpha-D-Galactose 1-phosphate => UDP-alpha-D-galactose. UDP-glucose + alpha-D-Galactose 1-phosphate <=> D-Glucose 1-phosphate + UDP-alpha-D-galactose (R00955, EC 2.7.7.12). Catalysed by UDPglucose--hexose-1-phosphate uridylyltransferase: EG342_03335.

## UDP-GlcA/GalA biosynthesis, UDP-Glc => UDP-GlcA => UDP-GalA (module M00999, complete in this genome)
(1) UDP-glucose => UDP-glucuronate. UDP-glucose + H2O + 2 NAD+ <=> UDP-glucuronate + 2 NADH + 2 H+ (R00286, EC 1.1.1.22). Catalysed by UDPglucose 6-dehydrogenase: EG342_07340.
(2) UDP-glucuronate <=> UDP-D-galacturonate (R01385, EC 5.1.3.6). Catalysed by UDP-glucuronate 4-epimerase: EG342_04815.

## UDP-MurNAc biosynthesis, Fru-6P => UDP-MurNAc (module M00995, partly present)
(1) D-Fructose 6-phosphate => D-Glucosamine 6-phosphate. L-Glutamine + D-Fructose 6-phosphate <=> L-Glutamate + D-Glucosamine 6-phosphate (R00768, EC 2.6.1.16). Catalysed by glutamine---fructose-6-phosphate transaminase (isomerizing): glmS (EG342_10785).
(2) D-Glucosamine 6-phosphate => alpha-D-Glucosamine 1-phosphate. Reaction R02060. No gene is listed for this step.
(3) alpha-D-Glucosamine 1-phosphate => N-Acetyl-alpha-D-glucosamine 1-phosphate. Reaction R05332. No gene is listed for this step.
(4) N-Acetyl-alpha-D-glucosamine 1-phosphate => UDP-N-acetyl-alpha-D-glucosamine. Reaction R00416. No gene is listed for this step.
(5) UDP-N-acetyl-alpha-D-glucosamine => UDP-N-acetyl-3-(1-carboxyvinyl)-D-glucosamine. Phosphoenolpyruvate + UDP-N-acetyl-alpha-D-glucosamine <=> UDP-N-acetyl-3-(1-carboxyvinyl)-D-glucosamine + Orthophosphate (R00660, EC 2.5.1.7). Catalysed by UDP-N-acetylglucosamine 1-carboxyvinyltransferase: murA (EG342_00940).
(6) UDP-N-acetyl-3-(1-carboxyvinyl)-D-glucosamine => UDP-N-acetylmuramate. UDP-N-acetylmuramate + NAD+ <=> UDP-N-acetyl-3-(1-carboxyvinyl)-D-glucosamine + NADH + H+ (R03191, EC 1.3.1.98). Catalysed by UDP-N-acetylmuramate dehydrogenase: EG342_01035. Alternatively: UDP-N-acetylmuramate + NADP+ <=> UDP-N-acetyl-3-(1-carboxyvinyl)-D-glucosamine + NADPH + H+ (R03192, EC 1.3.1.98). Catalysed by UDP-N-acetylmuramate dehydrogenase: EG342_01035.

## UDP-ManNAc3NAcA biosynthesis, UDP-GlcNAc => UDP-ManNAc3NAcA (module M01035, partly present)
(1) UDP-N-acetyl-alpha-D-glucosamine => UDP-N-acetyl-2-amino-2-deoxy-D-glucuronate. UDP-N-acetyl-alpha-D-glucosamine + 2 NAD+ + H2O <=> UDP-N-acetyl-2-amino-2-deoxy-D-glucuronate + 2 NADH + 2 H+ (R00421, EC 1.1.1.136). Catalysed by UDP-N-acetyl-D-glucosamine/UDP-N-acetyl-D-galactosamine dehydrogenase: EG342_00060.
(2) UDP-N-acetyl-2-amino-2-deoxy-D-glucuronate => UDP-2-acetamido-2-deoxy-alpha-D-ribo-hex-3-uluronate. UDP-N-acetyl-2-amino-2-deoxy-D-glucuronate + NAD+ <=> UDP-2-acetamido-2-deoxy-alpha-D-ribo-hex-3-uluronate + NADH + H+ (R10140, EC 1.1.1.335). Catalysed by UDP-N-acetyl-2-amino-2-deoxyglucuronate dehydrogenase: EG342_00040.
(3) UDP-2-acetamido-2-deoxy-alpha-D-ribo-hex-3-uluronate => UDP-2-acetamido-3-amino-2,3-dideoxy-alpha-D-glucuronate. UDP-2-acetamido-2-deoxy-alpha-D-ribo-hex-3-uluronate + L-Glutamate <=> UDP-2-acetamido-3-amino-2,3-dideoxy-alpha-D-glucuronate + 2-Oxoglutarate (R10141, EC 2.6.1.98). Catalysed by UDP-2-acetamido-2-deoxy-ribo-hexuluronate aminotransferase: EG342_00050, EG342_14695.
(4) UDP-2-acetamido-3-amino-2,3-dideoxy-alpha-D-glucuronate => UDP-2,3-diacetamido-2,3-dideoxy-alpha-D-glucuronate. Acetyl-CoA + UDP-2-acetamido-3-amino-2,3-dideoxy-alpha-D-glucuronate <=> CoA + UDP-2,3-diacetamido-2,3-dideoxy-alpha-D-glucuronate (R10100, EC 2.3.1.201). Catalysed by UDP-2-acetamido-3-amino-2,3-dideoxy-glucuronate N-acetyltransferase: EG342_00045.
(5) UDP-2,3-diacetamido-2,3-dideoxy-alpha-D-glucuronate => UDP-2,3-diacetamido-2,3-dideoxy-alpha-D-mannuronate. Reaction R09600. No gene is listed for this step.

## UDP-MurNAc biosynthesis, anhMurNAc => UDP-MurNAc (module M00996, partly present)
(1) 1,6-Anhydro-N-acetyl-beta-muramate => N-Acetylmuramic acid 6-phosphate. ATP + 1,6-Anhydro-N-acetyl-beta-muramate + H2O <=> ADP + N-Acetylmuramic acid 6-phosphate (R12755, EC 2.7.1.170). Catalysed by anhydro-N-acetylmuramic acid kinase: EG342_23445.
(2) N-Acetylmuramic acid 6-phosphate => N-Acetylmuramate. Reaction R11785. No gene is listed for this step.
(3) N-Acetylmuramate => N-Acetylmuramic acid alpha-1-phosphate. N-Acetylmuramate + ATP <=> N-Acetylmuramic acid alpha-1-phosphate + ADP (R11024, EC 2.7.1.221). Catalysed by N-acetylmuramate 1-kinase: EG342_06925.
(4) N-Acetylmuramic acid alpha-1-phosphate => UDP-N-acetylmuramate. N-Acetylmuramic acid alpha-1-phosphate + UTP <=> UDP-N-acetylmuramate + Diphosphate (R11025, EC 2.7.7.99). Catalysed by N-acetyl-alpha-D-muramate 1-phosphate uridylyltransferase: EG342_06915.

## UDP-Glc biosynthesis, Glc => UDP-Glc (module M00549, partly present)
(1) alpha-D-Glucose => alpha-D-Glucose 6-phosphate. ATP + alpha-D-Glucose <=> ADP + alpha-D-Glucose 6-phosphate (R01786, EC 2.7.1.2). Catalysed by glucokinase: EG342_13230; glucokinase: EG342_04855, EG342_06620.
(2) alpha-D-Glucose 6-phosphate => D-Glucose 1-phosphate. D-Glucose 1-phosphate <=> alpha-D-Glucose 6-phosphate (R00959, EC 5.4.2.2). Catalysed by phosphoglucomutase: EG342_18765.
(3) D-Glucose 1-phosphate => UDP-glucose. Reaction R00289. No gene is listed for this step.

## GDP-Man biosynthesis, Man => GDP-Man (module M01015, partly present)
(1) D-Mannose => D-Mannose 6-phosphate. Reaction R01326. No gene is listed for this step.
(2) D-Mannose 6-phosphate <=> D-Mannose 1-phosphate (R01818, EC 5.4.2.8). Catalysed by phosphomannomutase: glmM (EG342_05180).
(3) D-Mannose 1-phosphate => GDP-mannose. GTP + D-Mannose 1-phosphate <=> Diphosphate + GDP-mannose (R00885, EC 2.7.7.13). Catalysed by mannose-1-phosphate guanylyltransferase: EG342_05735.

## Further reactions
- UDP-N-acetyl-D-galactosamine => UDP-N-acetyl-D-galactosaminuronic acid. UDP-N-acetyl-D-galactosamine + 2 NAD+ + H2O <=> UDP-N-acetyl-D-galactosaminuronic acid + 2 NADH + 2 H+ (R06894, EC 1.1.1.-). Catalysed by UDP-N-acetyl-D-glucosamine/UDP-N-acetyl-D-galactosamine dehydrogenase: EG342_00060.
- UDP-glucose <=> UDP-alpha-D-galactose (R00291, EC 5.1.3.2). Catalysed by UDP-glucose 4-epimerase: galE (EG342_14705).
- D-Glucose 1-phosphate => ADP-glucose. ATP + D-Glucose 1-phosphate <=> Diphosphate + ADP-glucose (R00948, EC 2.7.7.27). Catalysed by glucose-1-phosphate adenylyltransferase: EG342_19250.
- alpha-D-Glucose 6-phosphate <=> D-Fructose 6-phosphate (R13199, EC 5.3.1.9). Catalysed by glucose-6-phosphate isomerase: EG342_04050.
- N-Acetyl-D-glucosamine => N-Acetyl-alpha-D-glucosamine 1-phosphate. N-Acetyl-D-glucosamine + ATP <=> N-Acetyl-alpha-D-glucosamine 1-phosphate + ADP (R08968, EC 2.7.1.162, 2.7.1.-). Catalysed by N-acetylmuramate 1-kinase: EG342_06925.

## Modules complete in this genome
- CMP-KDO biosynthesis, ribulose-5P => CMP-KDO (M00063)
- UDP-Gal biosynthesis, Gal => UDP-Gal (M00554)
- dTDP-L-Rha biosynthesis, Glc-1P => dTDP-L-Rha (M00793)
- UDP-GlcA/GalA biosynthesis, UDP-Glc => UDP-GlcA => UDP-GalA (M00999)
